One subsystem of Path2Models BMID000000142172, a genome-scale metabolic model of Gluconobacter oxydans H24: 3 reactions and 1 gene.
The model assigns no subsystems; reactions are grouped by the KEGG pathway of their KEGG reaction, so a group may be only a fragment of its pathway. Arrows are two-way because the pipeline did not curate directions.

- 4-hydroxycinnamyl alcohol <-> p-hydroxyphenyl lignin in the intracellular. Donor:hydrogen-peroxide oxidoreductase (EC 1.11.1.21, 1.11.1.7), encoded by B932_2236. KEGG R04007.
- coniferol <-> guaiacyl lignin in the intracellular. Donor:hydrogen-peroxide oxidoreductase (EC 1.11.1.21, 1.11.1.7), encoded by B932_2236. KEGG R02596.
- sinapyl alcohol <-> syringal lignin in the intracellular. Donor:hydrogen-peroxide oxidoreductase (EC 1.11.1.21, 1.11.1.7), encoded by B932_2236. KEGG R03919.

Subsystem: Phenylpropanoid biosynthesis